Phenylalanine, tyrosine and tryptophan biosynthesis in Ruminococcus gauvreauii
Subsystem of 438033.10 (emmamglass/ProbioticsAndWomensHealth), a genome-scale metabolic model of Ruminococcus gauvreauii. It holds 20 reactions and 28 genes.
The model file names no subsystems; reactions are grouped by the subsystem or pathway that their identifiers have in BiGG, VMH, KEGG or MetaCyc, so a group may be only a fragment of its pathway.
The model names genes by KEGG entries, such as bof:FQV39_19300. These are probably homologs, not this organism's own genes.

reaction | equation | compartment | EC | gene rule | PMID
rxn19253_c: L-Arogenate hydro-lyase (decarboxylating) | Pretyrosine + H+ -> L-Phenylalanine + H2O + CO2 | cytosol | 4.2.1.51, 4.2.1.91 | bof:FQV39_19300 or bpro:PMF13cell1_04410 or pap:PSPA7_1651 or alq:C7Y71_000395 | -
rxn37694_c: L-arogenate:2-oxoglutarate aminotransferase | Oxaloacetate + Pretyrosine <-> L-Aspartate + Prephenate | cytosol | 2.6.1.57, 2.6.1.78 | mdv:C5Q96_00430 | -
rxn33346_c: Prephenate Dehydratase | Prephenate + H+ -> Phenylpyruvate + H2O + CO2 | cytosol | 4.2.1.51, 4.2.1.91 | bof:FQV39_19300 or bpro:PMF13cell1_04410 or pap:PSPA7_1651 or alq:C7Y71_000395 | -
rxn33078_c: Prephenate Dehydrogenase | NAD + Prephenate -> NADH + CO2 + p-hydroxyphenylpyruvate | cytosol | 1.3.1.12 | byl:A4V09_07950 | -
rxn38710_c: ATP:shikimate 3-phosphotransferase | Shikimate + ATP <-> 3-phosphoshikimate + ADP + H+ | cytosol | 2.7.1.71 | bpro:PMF13cell1_03851 or rix:RO1_36810 or rum:CK1_01580 | -
rxn33166_c: 3-Phosphoshikimate 1-Carboxyvinyltransferase | Phosphoenolpyruvate + 3-phosphoshikimate -> Phosphate + 5-O--1-Carboxyvinyl-3-phosphoshikimate | cytosol | 2.5.1.19 | blab:EYS05_16335 | -
rxn32460_c: Chorismate Synthase | 5-O--1-Carboxyvinyl-3-phosphoshikimate -> Chorismate + Phosphate | cytosol | 4.2.3.5 | rix:RO1_05150 or brv:CFK39_00005 | -
rxn33299_c: Chorismate Mutase | Chorismate -> Prephenate | cytosol | 5.4.99.5 | bpro:PMF13cell1_04410 or jar:G7057_06415 | -
rxn38043_c: ANS | L-Glutamine + Chorismate -> Pyruvate + L-Glutamate + H+ + Anthranilate | cytosol | 4.1.3.27 | eel:EUBELI_01305 or rix:RO1_10690 | -
rxn38274_c: ANPRT | Anthranilate + PRPP -> PPi + H+ + N-5-phosphoribosyl-anthranilate | cytosol | 2.4.2.18 | daa:AKL17_1428 or blab:EYS05_02160 | -
rxn28082_c: Pra Isomerase | N-5-phosphoribosyl-anthranilate <-> 1-(2-carboxyphenylamino)-1-deoxyribulose 5-phosphate | cytosol | 5.3.1.24 | ruj:E5Z56_06750 | -
rxn33706_c: 1-(2-Carboxyphenylamino)-1-deoxy-D-ribulose-5-phosphate | H+ + 1-(2-carboxyphenylamino)-1-deoxyribulose 5-phosphate -> H2O + CO2 + Indoleglycerol phosphate | cytosol | 4.1.1.48 | ehl:EHLA_0992 | -
rxn33281_c: (1S,2R)-1-C-(Indol-3-Yl)Glycerol 3-Phosphate D-Glyceraldehyde-3-Phosphate-Lyase | Indoleglycerol phosphate <-> indol + Glyceraldehyde3-phosphate | cytosol | 4.1.2.8, 4.2.1.20 | eel:EUBELI_01302 or ehl:EHLA_0995 or rix:RO1_08030 | -
rxn30979_c: L-Serine hydro-lyase (adding indoleglycerol-phosphate) | L-Serine + indol -> L-Tryptophan + H2O | cytosol | 4.2.1.122, 4.2.1.20 | eel:EUBELI_01302 or ehl:EHLA_0995 or rix:RO1_08030 | -
rxn32242_c: Chorismate Pyruvate-Lyase (Amino-Accepting; Anthranilate-Forming) | NH3 + Chorismate -> H2O + Pyruvate + H+ + Anthranilate | cytosol | 4.1.3.27 | eel:EUBELI_01305 or rix:RO1_10690 | -
rxn38069_c: Dahpsyn-Rxn.N | H2O + Phosphoenolpyruvate + D-Erythrose4-phosphate -> Phosphate + DAHP | cytosol | 2.5.1.54, 4.1.2.15 | bhan:CGC63_10580 or cbol:CGC65_17495 | -
rxn32559_c: 3-Dehydroquinate-Synthase-Rxn.D | DAHP -> Phosphate + 5-Dehydroquinate | cytosol | 4.2.3.4 | bpro:PMF13cell1_03851 | -
rxn30580_c: 3-DEHYDROQUINATE-DEHYDRATASE-RXN | 5-Dehydroquinate <-> 3-Dehydroshikimate + H2O | cytosol | 4.2.1.10 | bgy:BGLY_0955 or pxv:FXF36_13905 | -
rxn27110_c: Shikimate 5-Dehydrogenase | NADP + Shikimate <-> NADPH + H+ + 3-Dehydroshikimate | cytosol | 1.1.1.25, 1.1.1.282 | rum:CK1_35400 | -
rxn01188_c: 3-Dehydroshikimate hydro-lyase | 3-Dehydroshikimate -> Protocatechuate + H2O | cytosol | 4.2.1.118 | cgt:cgR_2454 | -

Genes: bgy:BGLY_0955, pxv:FXF36_13905, bof:FQV39_19300, bpro:PMF13cell1_04410, pap:PSPA7_1651, alq:C7Y71_000395, rix:RO1_05150, brv:CFK39_00005, mdv:C5Q96_00430, ruj:E5Z56_06750, bpro:PMF13cell1_03851, rix:RO1_36810, rum:CK1_01580, bhan:CGC63_10580, cbol:CGC65_17495, jar:G7057_06415, daa:AKL17_1428, blab:EYS05_02160, eel:EUBELI_01302, ehl:EHLA_0995, rix:RO1_08030, rum:CK1_35400, eel:EUBELI_01305, rix:RO1_10690, blab:EYS05_16335, ehl:EHLA_0992, cgt:cgR_2454, byl:A4V09_07950